ethanolamine utilization in an organism or community that the file does not name
Subsystem of GCA_023347275.1 (dienerlab/2026_strain_course), a genome-scale metabolic model of an organism or community that the file does not name. It holds 21 reactions and 3 genes.

- Phosphate + Acetyl-CoA ⇌ CoA + Acetylphosphate in the cytosol. acetyl-CoA:phosphate acetyltransferase (EC 2.3.1.8), encoded by CP094468_1_1700.
- ATP + Acetate ⇌ ADP + Acetylphosphate in the cytosol. ATP:acetate phosphotransferase (EC 2.7.2.1), encoded by CP094468_1_2254.
- NAD + Ethanol ⇌ H+ + NADH + Acetaldehyde in the cytosol. Ethanol:NAD+ oxidoreductase (EC 1.1.1.1), encoded by CP094468_1_966.
- NAD + Glycerol ⇌ H+ + NADH + D-Glyceraldehyde in the cytosol. Glycerol:NAD+ oxidoreductase (EC 1.1.1.1), encoded by CP094468_1_966.
- ATP + Propionate ⇌ ADP + Propionyl phosphate in the cytosol. ATP:propanoate phosphotransferase (EC 2.7.2.15, 2.7.2.1), encoded by CP094468_1_2254.
- NAD + Retinol ⇌ H+ + NADH + Retinal in the cytosol. Retinol:NAD+ oxidoreductase (EC 1.1.1.1), encoded by CP094468_1_966.
- NADH + Mevaldate → NAD + Mevalonic acid in the cytosol. (R)-Mevalonate:NAD+ oxidoreductase (EC 1.1.1.1), encoded by CP094468_1_966.
- H+ + NADH + Propanal ⇌ NAD + Optal in the cytosol. Propane-1,3-diol:NAD+ 1-oxidoreductase (EC 1.1.1.1), encoded by CP094468_1_966.
- NAD + 2-phenylethanol ⇌ H+ + NADH + alpha-Tolualdehyde in the cytosol. Phenylethylalcohol:NAD+ oxidoreductase (EC 1.1.1.1), encoded by CP094468_1_966.
- NAD + Tyrosol ⇌ H+ + NADH + 4-Hydroxyphenylacetaldehyde in the cytosol. 4-Hydroxyphenylethanol:NAD+ oxidoreductase (EC 1.1.1.1), encoded by CP094468_1_966.
- NAD + 5beta-Cholestane-3alpha,7alpha,26-triol ⇌ H+ + NADH + 3alpha,7alpha-Dihydroxy-5beta-cholestan-26-al in the cytosol. rxn03282 (EC 1.1.1.1), encoded by CP094468_1_966.
- NAD + 3,4-Dihydroxyphenylethyleneglycol ⇌ H+ + NADH + 3,4-Dihydroxymandelaldehyde in the cytosol. 3,4-Dihydroxyphenylethyleneglycol:NAD+ oxidoreductase (EC 1.1.1.1), encoded by CP094468_1_966.
- NAD + Isoamyl alcohol ⇌ H+ + NADH + 3-Methylbutanal in the cytosol. 3-Methylbutanol:NAD(P) oxidoreductase (EC 1.1.1.1), encoded by CP094468_1_966.
- NAD + 1-Naphthalenemethanol ⇌ H+ + NADH + 1-Naphthaldehyde in the cytosol. 1-hydroxymethylnaphthalene:NAD+ oxidoreductase (EC 1.1.1.1), encoded by CP094468_1_966.
- NAD + (2-Naphthyl)methanol ⇌ H+ + NADH + 2-Naphthaldehyde in the cytosol. (2-naphthyl)methanol:NAD+ oxidoreductase (EC 1.1.1.1), encoded by CP094468_1_966.
- H+ + NADH + Chloral hydrate → H2O + NAD + Trichloroethanol in the cytosol. Trichloroethanol:NAD+ oxidoreductase (EC 1.1.1.1), encoded by CP094468_1_966.
- H+ + NADH + Aldophosphamide ⇌ NAD + Alcophosphamide in the cytosol. alcophosphamide:NAD+ oxidoreductase (EC 1.1.1.1), encoded by CP094468_1_966.
- NAD + 2-Phenyl-1,3-propanediol monocarbamate ⇌ H+ + NADH + 3-Carbamoyl-2-phenylpropionaldehyde in the cytosol. 2-phenyl-1,3-propanediol monocarbamate:NAD+ oxidoreductase (EC 1.1.1.1), encoded by CP094468_1_966.
- NAD + 4-Hydroxy-5-phenyltetrahydro-1,3-oxazin-2-one ⇌ H+ + NADH + 5-Phenyl-1,3-oxazinane-2,4-dione in the cytosol. 4-hydroxy-5-phenyltetrahydro-1,3-oxazin-2-one:NAD+ oxidoreductase (EC 1.1.1.1), encoded by CP094468_1_966.
- NAD + trans-3-Chloro-2-propene-1-ol ⇌ H+ + NADH + 3-Chloroallyl aldehyde in the cytosol. trans-3-Chloro-2-propene-1-ol:NAD+ oxidoreductase (EC 1.1.1.1), encoded by CP094468_1_966.
- NAD + cis-3-Chloro-2-propene-1-ol ⇌ H+ + NADH + cis-3-Chloroallyl aldehyde in the cytosol. cis-3-Chloro-2-propene-1-ol:NAD+ oxidoreductase (EC 1.1.1.1), encoded by CP094468_1_966.